Reactions with no subsystem in an organism or community that the file does not name
Subsystem of lane122s000604_bin.1.o (franciscozorrilla/soil_auxo), a genome-scale metabolic model of an organism or community that the file does not name. It holds 2 reactions and 1 gene.

- H+ + NADH + O2 → Hydrogen peroxide + NAD+ in the cytosol. NADH oxidase (EC 1.6.3.1, 1.6.3.3), encoded by k141_137135_flag_1_multi_3_0000_len_1937_1.
- 0.000223 10-Formyltetrahydrofolate + 0.513689 L-Alanine + 0.000223 S-Adenosyl-L-methionine + 0.295792 L-Arginine + 0.241055 L-Asparagine + 0.241055 L-Aspartate + 54.1248 ATP + 0.005205 Calcium + 0.005205 Chloride + 0.000576 CoA + 0.0001 Co2+ + 0.133508 CTP + 0.000709 Copper + 0.09158 L-Cysteine + 0.026166 DATP + 0.027017 DCTP + 0.027017 DGTP + 0.026166 DTTP + 0.000223 FAD + 0.006715 Fe2+ + 0.007808 Iron (Fe3+) + 0.26316 L-Glutamine + 0.26316 L-Glutamate + 0.612638 Glycine + 0.215096 GTP + 48.6015 H2O + 0.094738 L-Histidine + 0.290529 L-Isoleucine + 0.195193 Potassium + 0.450531 L-Leucine + 0.343161 L-Lysine + 0.153686 L-Methionine + 0.008675 Magnesium + 0.000223 5,10-Methylenetetrahydrofolate + 0.000691 Manganese + 0.0001 Menaquinol 8 + 0.001831 NAD+ + 0.000447 NADP+ + 0.185265 L-Phenylalanine + 0.221055 L-Proline + 0.000223 Pyridoxal 5'-phosphate + 0.000223 Riboflavin C17H20N4O6 + 0.215792 L-Serine + 0.004338 Sulfate + 0.000223 5,6,7,8-Tetrahydrofolate + 0.000223 Thiamine diphosphate + 0.253687 L-Threonine + 0.056843 L-Tryptophan + 0.137896 L-Tyrosine + 0.1 Undecaprenyl-diphospho-N-acetylmuramoyl-(N-acetylglucosamine)-L-ala-D-glu-meso-2,6-diaminopimeloyl-D-ala-D-ala + 0.144104 UTP + 0.423162 L-Valine + 0.000341 Zinc → 53.95 ADP + 53.95 H+ + 53.9457 Phosphate + 0.773903 Diphosphate in the cytosol. Biomass reaction, no gene assigned.